One subsystem of The Consensus Genome-Scale Metabolic Model of Yeast (hongzhonglu/digital_cell_course), a genome-scale metabolic model of Saccharomyces cerevisiae S288C: 8 reactions and 10 genes.

1. phosphoacetylglucosamine mutase, EC 5.4.2.3
   N-acetyl-D-glucosamine 6-phosphate <-> N-acetyl-alpha-D-glucosamine 1-phosphate  (cytoplasm)
   Genes: PCM1
   Evidence: PMID 8174553

2. UDP-N-acetylglucosamine diphosphorylase, EC 2.7.7.23
   H+ + N-acetyl-alpha-D-glucosamine 1-phosphate + UTP <-> diphosphate + UDP-N-acetyl-alpha-D-glucosamine  (cytoplasm)
   Genes: QRI1
   Evidence: PMID 16408321

3. chitin synthase, EC 2.4.1.16
   UDP-N-acetyl-alpha-D-glucosamine -> chitin + H+ + UDP  (cytoplasm)
   Genes: CHS3 or CHS2 or CHS1
   Evidence: PMID 16408321

4. [1,4-(N-Acetyl-beta-D-glucosaminyl)]n glycanohydrolase, EC 3.2.1.14
   chitin + H2O <-> N-Acetyl-D-glucosamine  (cytoplasm)
   Genes: CTS2 or CTS1
   Note: added after new annotation (PR #142)

5. phosphoglucosamine mutase, EC 5.4.2.3
   alpha-D-glucosamine 1-phosphate <-> alpha-D-glucosamine 6-phosphate  (cytoplasm)
   Genes: PCM1
   Evidence: PMID 8174553

6. glucosamine-6-phosphate deaminase
   alpha-D-glucosamine 6-phosphate + H2O -> ammonium + D-fructose 6-phosphate  (cytoplasm)
   Evidence: PMID 369615

7. NADH:ferricytochrome-b5 oxidoreductase, EC 1.6.2.2
   NADH + 2 Ferricytochrome b5 <-> H+ + NAD + 2 Ferrocytochrome b5  (endoplasmic reticulum membrane)
   Genes: CBR1 or PGA3
   Note: added after new annotation (PR #142)

8. NADH-cytochrome b5 reductase 1 (EC 1.6.2.2) (Microsomal cytochrome b reductase) (P35)
   NADH + 2 Ferricytochrome b5 <-> H+ + NAD + 2 Ferrocytochrome b5  (mitochondrion)
   Genes: CBR1 or MCR1 or PGA3
   Note: added after new annotation (PR #142)

Subsystem: Amino sugar and nucleotide sugar metabolism